A KEGG organism pathway
Organism: Massilia litorea (Prokaryotes > Bacteria > Betaproteobacteria > Massilia) (part 7 of 8)
Genes are placed on KEGG's reference pathway by orthology. The organism may not use every step.

[Further reactions]
N-Acetyl-D-glucosamine <=> N-Acetyl-alpha-D-glucosamine 1-phosphate. N-Acetyl-D-glucosamine + ATP <=> N-Acetyl-alpha-D-glucosamine 1-phosphate + ADP (R08968, EC 2.7.1.162, 2.7.1.-). Catalysed by N-acetylmuramate 1-kinase: LPB04_07575.
Chitobiose <=> N-Acetyl-D-glucosamine. Chitobiose + H2O <=> 2 N-Acetyl-D-glucosamine (R00022, EC 3.2.1.52). Catalysed by beta-N-acetylhexosaminidase: LPB04_22730.
Uroporphyrinogen I <=> Coproporphyrinogen I. Uroporphyrinogen I <=> Coproporphyrinogen I + 4 CO2 (R04972, EC 4.1.1.37). Catalysed by uroporphyrinogen decarboxylase: LPB04_05120.
Heme <=> Heme O. Heme + H2O + trans,trans-Farnesyl diphosphate <=> Heme O + Diphosphate (R07411, EC 2.5.1.141). Catalysed by heme o synthase: LPB04_01335.
Heme O <=> Heme A. Heme O + H2O + 2 Acceptor <=> Heme A + 2 Reduced acceptor (R07412, EC 1.17.99.9). Catalysed by heme a synthase: LPB04_01340.
Hydroxyproline <=> L-1-Pyrroline-3-hydroxy-5-carboxylate. Hydroxyproline + NAD+ <=> L-1-Pyrroline-3-hydroxy-5-carboxylate + NADH + H+ (R03291, EC 1.5.1.2). Catalysed by pyrroline-5-carboxylate reductase: LPB04_01475.
Hydroxyproline <=> L-1-Pyrroline-3-hydroxy-5-carboxylate. Hydroxyproline + NADP+ <=> L-1-Pyrroline-3-hydroxy-5-carboxylate + NADPH + H+ (R03293, EC 1.5.1.2). Catalysed by pyrroline-5-carboxylate reductase: LPB04_01475.
alpha-D-Ribose 1-phosphate <=> D-Ribose 5-phosphate (R01057, EC 5.4.2.2, 5.4.2.7). Catalysed by phosphoglucomutase: LPB04_10105; phosphopentomutase: LPB04_00825; phosphomannomutase / phosphoglucomutase: LPB04_09150.
UMP <=> UTP. UTP + H2O <=> UMP + Diphosphate (R00662, EC 3.6.1.-). Catalysed by nucleoside triphosphate pyrophosphatase: maf; UTP pyrophosphatase: LPB04_21135.
UMP <=> Uridine. UMP + H2O <=> Uridine + Orthophosphate (R00963, EC 3.1.3.5). Catalysed by 5'-nucleotidase: LPB04_00915, LPB04_19370; 5'/3'-nucleotidase: surE.
UMP <=> Uracil. UMP + Diphosphate <=> Uracil + 5-Phospho-alpha-D-ribose 1-diphosphate (R00966, EC 2.4.2.9). Catalysed by uracil phosphoribosyltransferase: upp (LPB04_18970); pyrimidine operon attenuation protein / uracil phosphoribosyltransferase: pyrR (LPB04_09110).
UMP <=> Uridine. UTP + Uridine <=> UDP + UMP (R00967). Catalysed by uridine kinase: udk.
UMP <=> Uridine. GTP + Uridine <=> GDP + UMP (R00968, EC 2.7.1.48). Catalysed by uridine kinase: udk.
UMP <=> Uridine. ITP + Uridine <=> IDP + UMP (R00970). Catalysed by uridine kinase: udk.
UMP <=> Uridine. dGTP + Uridine <=> dGDP + UMP (R01880). Catalysed by uridine kinase: udk.
UMP <=> Uridine. dTTP + Uridine <=> dTDP + UMP (R02097). Catalysed by uridine kinase: udk.
UMP <=> Uridine. dCTP + Uridine <=> dCDP + UMP (R02327). Catalysed by uridine kinase: udk.
UMP <=> Uridine. dUTP + Uridine <=> dUDP + UMP (R02332). Catalysed by uridine kinase: udk.
UMP <=> Uracil. UMP + H2O <=> Uracil + D-Ribose 5-phosphate (R12955, EC 3.2.2.10). Catalysed by pyrimidine/purine-5'-nucleotide nucleosidase: LPB04_19275.
Riboflavin <=> FMN. FMN + H2O <=> Riboflavin + Orthophosphate (R00548, EC 3.1.3.102). Catalysed by FMN hydrolase / 5-amino-6-(5-phospho-D-ribitylamino)uracil phosphatase: LPB04_07615.
Thiamin diphosphate <=> Thiamin monophosphate. Thiamin diphosphate + H2O <=> Thiamin monophosphate + Orthophosphate (R00615, EC 3.6.1.-). Catalysed by ribosome biogenesis GTPase / thiamine phosphate phosphatase: rsgA.
Thiamin diphosphate <=> Thiamin triphosphate. Thiamin diphosphate + ADP <=> Thiamin triphosphate + AMP (R11319, EC 2.7.4.3). Catalysed by adenylate kinase: adk.
Inositol 1-phosphate <=> myo-Inositol. Inositol 1-phosphate + H2O <=> myo-Inositol + Orthophosphate (R01185, EC 3.1.3.25). Catalysed by myo-inositol-1(or 4)-monophosphatase: LPB04_21235.
Triacylated phosphatidyl-myo-inositol dimannoside <=> Triacylated phosphatidyl-myo-inositol trimannoside. GDP-D-mannose + Triacylated phosphatidyl-myo-inositol dimannoside <=> GDP + Triacylated phosphatidyl-myo-inositol trimannoside (R11994, EC 2.4.1.-). Catalysed by alpha-1,6-mannosyltransferase: LPB04_21510.
Menaquinone <=> Menaquinol. Menaquinone + H+ + NADH <=> Menaquinol + NAD+ (R02964, EC 1.6.5.2). Catalysed by NAD(P)H dehydrogenase (quinone): wrbA (LPB04_19025).
4-Hydroxybenzaldehyde <=> 4-Cresol. 4-Cresol + 4 Oxidized azurin + H2O <=> 4-Hydroxybenzaldehyde + 4 Reduced azurin + 4 H+ (R02675, EC 1.17.9.1). Catalysed by 4-cresol dehydrogenase (hydroxylating) flavoprotein subunit: LPB04_17840.
4-Hydroxybenzoate <=> 3,4-Dihydroxybenzoate. 4-Hydroxybenzoate + Oxygen + NADPH + H+ <=> 3,4-Dihydroxybenzoate + NADP+ + H2O (R01298, EC 1.14.13.2). Catalysed by p-hydroxybenzoate 3-monooxygenase: LPB04_14760.
2-Polyprenyl-6-methoxyphenol <=> 2-Polyprenyl-6-methoxy-1,4-benzoquinone. 2-Polyprenyl-6-methoxyphenol + Oxygen <=> 2-Polyprenyl-6-methoxy-1,4-benzoquinone + H2O (R08773, EC 1.14.13.-). Catalysed by 2-octaprenyl-6-methoxyphenol hydroxylase: LPB04_07560.
2-Polyprenyl-6-methoxy-1,4-benzoquinone <=> 2-Polyprenyl-3-methyl-6-methoxy-1,4-benzoquinone. 2-Polyprenyl-6-methoxy-1,4-benzoquinone + S-Adenosyl-L-methionine <=> 2-Polyprenyl-3-methyl-6-methoxy-1,4-benzoquinone + S-Adenosyl-L-homocysteine (R08774). Catalysed by demethylmenaquinone methyltransferase / 2-methoxy-6-polyprenyl-1,4-benzoquinol methylase: ubiE.
2-Polyprenyl-3-methyl-6-methoxy-1,4-benzoquinone <=> 2-Polyprenyl-3-methyl-5-hydroxy-6-methoxy-1,4-benzoquinone. 2-Polyprenyl-3-methyl-6-methoxy-1,4-benzoquinone + Reduced acceptor + Oxygen <=> 2-Polyprenyl-3-methyl-5-hydroxy-6-methoxy-1,4-benzoquinone + Acceptor + H2O (R08775, EC 1.14.13.-). Catalysed by 3-demethoxyubiquinol 3-hydroxylase: coq7.
Links Ubiquinol and Ubiquinone. 2 Ubiquinol + Oxygen + 4 H+ <=> 2 Ubiquinone + 2 H2O + 4 H+ (R11325, EC 7.1.1.7). Catalysed by cytochrome bd ubiquinol oxidase subunit I: LPB04_14820; cytochrome bd ubiquinol oxidase subunit II: cydB (LPB04_14825).
Links Ubiquinol and Ubiquinone. 2 Ubiquinol + Oxygen + 8 H+ <=> 2 Ubiquinone + 2 H2O + 8 H+ (R11335, EC 7.1.1.3). Catalysed by cytochrome o ubiquinol oxidase subunit II: cyoA (LPB04_17455); cytochrome o ubiquinol oxidase subunit I: cyoB (LPB04_17460).
meso-2,6-Diaminoheptanedioate <=> UDP-N-acetylmuramoyl-L-alanyl-gamma-D-glutamyl-meso-2,6-diaminopimelate. ATP + UDP-N-acetylmuramoyl-L-alanyl-D-glutamate + meso-2,6-Diaminoheptanedioate <=> ADP + Orthophosphate + UDP-N-acetylmuramoyl-L-alanyl-gamma-D-glutamyl-meso-2,6-diaminopimelate (R02788, EC 6.3.2.13). Catalysed by UDP-N-acetylmuramoyl-L-alanyl-D-glutamate--2,6-diaminopimelate ligase: LPB04_01115.
UDP-N-acetylmuramoyl-L-alanyl-gamma-D-glutamyl-meso-2,6-diaminopimelate <=> UDP-N-acetylmuramoyl-L-alanyl-D-glutamyl-6-carboxy-L-lysyl-D-alanyl-D-alanine. ATP + UDP-N-acetylmuramoyl-L-alanyl-gamma-D-glutamyl-meso-2,6-diaminopimelate + D-Alanyl-D-alanine <=> ADP + Orthophosphate + UDP-N-acetylmuramoyl-L-alanyl-D-glutamyl-6-carboxy-L-lysyl-D-alanyl-D-alanine (R04617, EC 6.3.2.10). Catalysed by UDP-N-acetylmuramoyl-tripeptide--D-alanyl-D-alanine ligase: murF (LPB04_01110).
UDP-N-acetylmuramoyl-L-alanyl-D-glutamyl-6-carboxy-L-lysyl-D-alanyl-D-alanine <=> Undecaprenyl-diphospho-N-acetylmuramoyl-L-alanyl-D-glutamyl-meso-2,6-diaminopimeloyl-D-alanyl-D-alanine. UDP-N-acetylmuramoyl-L-alanyl-D-glutamyl-6-carboxy-L-lysyl-D-alanyl-D-alanine + di-trans,poly-cis-Undecaprenyl phosphate <=> UMP + Undecaprenyl-diphospho-N-acetylmuramoyl-L-alanyl-D-glutamyl-meso-2,6-diaminopimeloyl-D-alanyl-D-alanine (R05630, EC 2.7.8.13). Catalysed by phospho-N-acetylmuramoyl-pentapeptide-transferase: LPB04_01105.
Undecaprenyl-diphospho-N-acetylmuramoyl-L-alanyl-D-glutamyl-meso-2,6-diaminopimeloyl-D-alanyl-D-alanine <=> Undecaprenyl-diphospho-N-acetylmuramoyl-(N-acetylglucosamine)-L-alanyl-D-glutamyl-meso-2,6-diaminopimeloyl-D-alanyl-D-alanine. Undecaprenyl-diphospho-N-acetylmuramoyl-L-alanyl-D-glutamyl-meso-2,6-diaminopimeloyl-D-alanyl-D-alanine + UDP-N-acetyl-alpha-D-glucosamine <=> Undecaprenyl-diphospho-N-acetylmuramoyl-(N-acetylglucosamine)-L-alanyl-D-glutamyl-meso-2,6-diaminopimeloyl-D-alanyl-D-alanine + UDP (R05032, EC 2.4.1.227). Catalysed by UDP-N-acetylglucosamine--N-acetylmuramyl-(pentapeptide) pyrophosphoryl-undecaprenol N-acetylglucosamine transferase: murG (LPB04_01090).
Sucrose <=> D-Glucose + D-Fructose. Sucrose + H2O <=> D-Fructose + D-Glucose (R00801, EC 3.2.1.20). Catalysed by alpha-glucosidase: LPB04_10160.
alpha,alpha-Trehalose <=> D-Glucose. alpha,alpha-Trehalose + Orthophosphate <=> D-Glucose + beta-D-Glucose 1-phosphate (R02727, EC 2.4.1.64). Catalysed by alpha,alpha-trehalose phosphorylase: LPB04_06745.
D-Glucuronolactone <=> D-Glucarate. D-Glucuronolactone + NAD+ + 2 H2O <=> D-Glucarate + NADH + H+ (R02957, EC 1.2.1.3). Catalysed by aldehyde dehydrogenase (NAD+): LPB04_00815, LPB04_23690.
D-Glucarate <=> 5-Dehydro-4-deoxy-D-glucarate. D-Glucarate <=> 5-Dehydro-4-deoxy-D-glucarate + H2O (R02752, EC 4.2.1.40). Catalysed by glucarate dehydratase: gudD (LPB04_15240).
5-Dehydro-4-deoxy-D-glucarate <=> 2,5-Dioxopentanoate. 5-Dehydro-4-deoxy-D-glucarate <=> 2,5-Dioxopentanoate + H2O + CO2 (R02279, EC 4.2.1.41). Catalysed by 5-dehydro-4-deoxyglucarate dehydratase: kdgD (LPB04_16825).
D-Glucarate <=> 2-Dehydro-3-deoxy-D-glucarate. D-Glucarate <=> 2-Dehydro-3-deoxy-D-glucarate + H2O (R08056, EC 4.2.1.40). Catalysed by glucarate dehydratase: gudD.
Toluate <=> cis-1,2-Dihydroxy-4-methylcyclohexa-3,5-diene-1-carboxylate. Toluate + Oxygen + NADPH + H+ <=> cis-1,2-Dihydroxy-4-methylcyclohexa-3,5-diene-1-carboxylate + NADP+ (R05291, EC 1.14.12.-). Catalysed by benzoate/toluate 1,2-dioxygenase subunit alpha: benA; benzoate/toluate 1,2-dioxygenase subunit beta: benB; benzoate/toluate 1,2-dioxygenase reductase component: LPB04_18850.
cis-1,2-Dihydroxy-4-methylcyclohexa-3,5-diene-1-carboxylate <=> 4-Methylcatechol. cis-1,2-Dihydroxy-4-methylcyclohexa-3,5-diene-1-carboxylate + NADP+ <=> 4-Methylcatechol + CO2 + NADPH + H+ (R05293, EC 1.3.1.67). Catalysed by dihydroxycyclohexadiene carboxylate dehydrogenase: LPB04_18845.
Indole-3-acetaldehyde <=> Indole-3-acetate. Indole-3-acetaldehyde + NAD+ + H2O <=> Indole-3-acetate + NADH + H+ (R02678, EC 1.2.1.3). Catalysed by aldehyde dehydrogenase (NAD+): LPB04_00815, LPB04_23690.
(Indol-3-yl)acetamide <=> Indole-3-acetate. (Indol-3-yl)acetamide + H2O <=> Indole-3-acetate + Ammonia (R03096, EC 3.5.1.4). Catalysed by amidase: LPB04_12880, LPB04_13905.
Phenylacetyl-CoA <=> Phenylacetic acid. Phenylacetyl-CoA + H2O <=> Phenylacetic acid + CoA (R09840, EC 3.1.2.-). Catalysed by acyl-CoA thioesterase: paaI (LPB04_08680).
3-Oxoadipyl-CoA <=> 3-Oxoadipate. Succinyl-CoA + 3-Oxoadipate <=> Succinate + 3-Oxoadipyl-CoA (R02990, EC 2.8.3.6). Catalysed by 3-oxoadipate CoA-transferase, alpha subunit: LPB04_14640; 3-oxoadipate CoA-transferase, beta subunit: LPB04_14645.
L-Formylkynurenine <=> Formylanthranilate. L-Formylkynurenine + H2O <=> Formylanthranilate + L-Alanine (R03936, EC 3.7.1.3). Catalysed by kynureninase: kynU.
Anthranilate <=> L-Kynurenine. L-Kynurenine + H2O <=> Anthranilate + L-Alanine (R00987, EC 3.7.1.3). Catalysed by kynureninase: kynU.
3-Hydroxyanthranilate <=> Cinnavalininate. 2 3-Hydroxyanthranilate + 4 Oxygen <=> Cinnavalininate + 2 Superoxide + 2 Hydrogen peroxide + 2 H+ (R02670, EC 1.11.1.6). Catalysed by catalase: LPB04_01405, LPB04_05010, LPB04_20120.
Nicotinate D-ribonucleotide <=> Nicotinate. Nicotinate D-ribonucleotide + Diphosphate + ADP + Orthophosphate <=> Nicotinate + 5-Phospho-alpha-D-ribose 1-diphosphate + ATP + H2O + H+ (R01724, EC 6.3.4.21). Catalysed by nicotinate phosphoribosyltransferase: pncB (LPB04_14925).
Nicotinate <=> Nicotinamide. Nicotinamide + H2O <=> Nicotinate + Ammonia (R01268, EC 3.5.1.19). Catalysed by nicotinamidase/pyrazinamidase: LPB04_17870.
Nicotinate D-ribonucleotide <=> Deamino-NAD+. Deamino-NAD+ + H2O <=> AMP + Nicotinate D-ribonucleotide (R03004, EC 3.6.1.22). Catalysed by NAD+ diphosphatase: nudC (LPB04_04895).
Nicotinate D-ribonucleotide <=> Nicotinate D-ribonucleoside. Nicotinate D-ribonucleotide + H2O <=> Nicotinate D-ribonucleoside + Orthophosphate (R03346, EC 3.1.3.5). Catalysed by 5'-nucleotidase: LPB04_00915, LPB04_19370; 5'/3'-nucleotidase: surE.
Nicotinate D-ribonucleoside <=> Nicotinate. Nicotinate D-ribonucleoside + Orthophosphate <=> Nicotinate + alpha-D-Ribose 1-phosphate + H+ (R02295, EC 2.4.2.1). Catalysed by purine-nucleoside phosphorylase: xapA.
NAD+ <=> NADP+. ATP + NAD+ <=> ADP + NADP+ (R00104, EC 2.7.1.23). Catalysed by NAD+ kinase: LPB04_07860.
NAD+ <=> NADP+. NADPH + NAD+ + H+ <=> NADP+ + NADH + H+ (R13176, EC 7.1.1.1). Catalysed by proton-translocating NAD(P)+ transhydrogenase subunit alpha: LPB04_07540, LPB04_07545; proton-translocating NAD(P)+ transhydrogenase subunit beta: LPB04_07550.
dGDP <=> dGTP. dGTP + Pyruvate <=> dGDP + Phosphoenolpyruvate (R01858, EC 2.7.1.40). Catalysed by pyruvate kinase: pyk.
dGDP <=> dGMP. ATP + dGMP <=> ADP + dGDP (R02090, EC 2.7.4.8). Catalysed by guanylate kinase: gmk.
dCDP <=> dCMP. ATP + dCMP <=> ADP + dCDP (R01665, EC 2.7.4.25). Catalysed by CMP/dCMP kinase: LPB04_22490.
Links Enzyme N6-(lipoyl)lysine + 4-Methyl-2-oxopentanoate and [Dihydrolipoyllysine-residue (2-methylpropanoyl)transferase] S-(3-methylbutanoyl)dihydrolipoyllysine. 4-Methyl-2-oxopentanoate + Enzyme N6-(lipoyl)lysine <=> [Dihydrolipoyllysine-residue (2-methylpropanoyl)transferase] S-(3-methylbutanoyl)dihydrolipoyllysine + CO2 (R01702, EC 1.2.4.4). Catalysed by 2-oxoisovalerate dehydrogenase E1 component subunit alpha: LPB04_17310; 2-oxoisovalerate dehydrogenase E1 component subunit beta: LPB04_17305.
L-Alanine <=> Pyruvate. L-Alanine + NAD+ + H2O <=> Pyruvate + Ammonia + NADH + H+ (R00396, EC 1.4.1.1). Catalysed by alanine dehydrogenase: ald (LPB04_05975).
L-Alanine <=> D-Alanine (R00401, EC 5.1.1.1). Catalysed by alanine racemase: alr (LPB04_20635).
(1R,6S)-1,6-Dihydroxycyclohexa-2,4-diene-1-carboxylate <=> Benzoate. Benzoate + NADPH + H+ + Oxygen <=> (1R,6S)-1,6-Dihydroxycyclohexa-2,4-diene-1-carboxylate + NADP+ (R05622, EC 1.14.12.10). Catalysed by benzoate/toluate 1,2-dioxygenase subunit alpha: benA; benzoate/toluate 1,2-dioxygenase subunit beta: benB; benzoate/toluate 1,2-dioxygenase reductase component: LPB04_18850.
Formate <=> CO2. Formate + NAD+ <=> H+ + CO2 + NADH (R00519, EC 1.17.1.9). Catalysed by formate dehydrogenase major subunit: fdhF (LPB04_09745), LPB04_14845; formate dehydrogenase iron-sulfur subunit: LPB04_14850; formate dehydrogenase subunit gamma: LPB04_14860; formate dehydrogenase beta subunit: LPB04_09740.
4-Guanidinobutanamide <=> 4-Guanidinobutanoate. 4-Guanidinobutanamide + H2O <=> 4-Guanidinobutanoate + Ammonia (R03180, EC 3.5.1.4). Catalysed by amidase: LPB04_12880, LPB04_13905.
4-Guanidinobutanal <=> 4-Guanidinobutanoate. 4-Guanidinobutanal + NAD+ + H2O <=> 4-Guanidinobutanoate + NADH + H+ (R03177, EC 1.2.1.54). Catalysed by 4-guanidinobutyraldehyde dehydrogenase / NAD-dependent aldehyde dehydrogenase: LPB04_07985.
Indole <=> L-Tryptophan. L-Serine + Indole <=> L-Tryptophan + H2O (R00674, EC 4.2.1.20). Catalysed by tryptophan synthase alpha chain: LPB04_12250; tryptophan synthase beta chain: trpB.
3-Dehydroshikimate <=> Shikimate. Shikimate + NAD+ <=> 3-Dehydroshikimate + NADH + H+ (R06847, EC 1.1.1.24). Catalysed by quinate/shikimate dehydrogenase (NAD+): LPB04_18595.
Pyridoxal phosphate <=> Pyridoxamine phosphate. Pyridoxamine phosphate + H2O + Oxygen <=> Pyridoxal phosphate + Ammonia + Hydrogen peroxide (R00277, EC 1.4.3.5). Catalysed by pyridoxamine 5'-phosphate oxidase: pdxH.
D-Glucono-1,5-lactone <=> beta-D-Glucose. beta-D-Glucose + NAD+ <=> D-Glucono-1,5-lactone + NADH + H+ (R01520, EC 1.1.1.47). Catalysed by glucose 1-dehydrogenase: LPB04_23005.
D-Glucono-1,5-lactone <=> beta-D-Glucose. beta-D-Glucose + NADP+ <=> D-Glucono-1,5-lactone + NADPH + H+ (R01521, EC 1.1.1.47). Catalysed by glucose 1-dehydrogenase: LPB04_23005.
D-Gluconic acid <=> 6-Phospho-D-gluconate. ATP + D-Gluconic acid <=> ADP + 6-Phospho-D-gluconate (R01737, EC 2.7.1.12). Catalysed by gluconokinase: LPB04_18695.
O-Phospho-L-serine <=> L-Cysteine. O-Phospho-L-serine + Hydrogen sulfide <=> L-Cysteine + Orthophosphate (R07274, EC 2.5.1.47). Catalysed by cysteine synthase: cysK.
Thymine <=> Thymidine. Thymidine + Orthophosphate <=> Thymine + 2-Deoxy-D-ribose 1-phosphate (R01570, EC 2.4.2.4). Catalysed by thymidine phosphorylase: deoA (LPB04_00810).
Thymidine <=> dTMP. ATP + Thymidine <=> ADP + dTMP (R01567, EC 2.7.1.21). Catalysed by thymidine kinase: LPB04_19775.
dTTP <=> dTMP. dTTP + H2O <=> dTMP + Diphosphate (R11323, EC 3.6.1.-). Catalysed by nucleoside triphosphate pyrophosphatase: maf.
dTMP <=> Thymine. dTMP + H2O <=> Thymine + 2-Deoxy-D-ribose 1-phosphate (R12956, EC 3.2.2.10). Catalysed by pyrimidine/purine-5'-nucleotide nucleosidase: LPB04_19275.
Thymidine <=> dTMP. dTMP + H2O <=> Thymidine + Orthophosphate (R01569, EC 3.1.3.5, 3.1.3.89). Catalysed by 5'-nucleotidase: LPB04_00915, LPB04_19370; 5'/3'-nucleotidase: surE; 5'-nucleotidase: LPB04_15055.
Toluene <=> o-Cresol. Toluene + Oxygen + NADH + H+ <=> o-Cresol + NAD+ + H2O (R03560, EC 1.14.13.243). Catalysed by phenol/toluene 2-monooxygenase (NADH) P3/A3: LPB04_16105; phenol/toluene 2-monooxygenase (NADH) P1/A1: LPB04_16115; phenol/toluene 2-monooxygenase (NADH) P2/A2: LPB04_16110; phenol/toluene 2-monooxygenase (NADH) P4/A4: LPB04_16100; phenol/toluene 2-monooxygenase (NADH) P5/A5: LPB04_16095; phenol/toluene 2-monooxygenase (NADH) P0/A0: LPB04_16120.
o-Cresol <=> 2,3-Dihydroxytoluene. o-Cresol + Oxygen + NADH + H+ <=> 2,3-Dihydroxytoluene + NAD+ + H2O (R03608, EC 1.14.13.243). Catalysed by phenol/toluene 2-monooxygenase (NADH) P3/A3: LPB04_16105; phenol/toluene 2-monooxygenase (NADH) P1/A1: LPB04_16115; phenol/toluene 2-monooxygenase (NADH) P2/A2: LPB04_16110; phenol/toluene 2-monooxygenase (NADH) P4/A4: LPB04_16100; phenol/toluene 2-monooxygenase (NADH) P5/A5: LPB04_16095; phenol/toluene 2-monooxygenase (NADH) P0/A0: LPB04_16120.
7,8-Diaminononanoate <=> 8-Amino-7-(carboxyamino)nonanoate. 7,8-Diaminononanoate + CO2 <=> 8-Amino-7-(carboxyamino)nonanoate (R12933, EC 6.3.3.3). Catalysed by dethiobiotin synthetase: bioD.
Pimeloyl-CoA <=> 6-Carboxyhex-2-enoyl-CoA. Pimeloyl-CoA + NAD+ <=> 6-Carboxyhex-2-enoyl-CoA + NADH + H+ (R05311, EC 1.3.1.62). Catalysed by pimeloyl-CoA dehydrogenase large subunit: LPB04_19760; pimeloyl-CoA dehydrogenase small subunit: LPB04_19755.
3-Hydroxypimeloyl-CoA <=> 3-Oxopimeloyl-CoA. 3-Hydroxypimeloyl-CoA + NAD+ <=> 3-Oxopimeloyl-CoA + NADH + H+ (R05305, EC 1.1.1.35). Catalysed by 3-hydroxyacyl-CoA dehydrogenase: LPB04_03325, LPB04_16680, LPB04_18020.
3-Oxopimeloyl-CoA <=> Glutaryl-CoA. 3-Oxopimeloyl-CoA + CoA <=> Glutaryl-CoA + Acetyl-CoA (R05586, EC 2.3.1.16). Catalysed by acetyl-CoA acyltransferase: LPB04_16685, LPB04_18000, LPB04_03320.
Biotin <=> Biotinyl-5'-AMP. ATP + Biotin <=> Diphosphate + Biotinyl-5'-AMP (R01074, EC 6.3.4.15). Catalysed by BirA family transcriptional regulator, biotin operon repressor / biotin---[acetyl-CoA-carboxylase] ligase: LPB04_02265.
Biotinyl-5'-AMP <=> Holo-[carboxylase]. Biotinyl-5'-AMP + Apo-[carboxylase] <=> AMP + Holo-[carboxylase] (R05145, EC 6.3.4.15). Catalysed by BirA family transcriptional regulator, biotin operon repressor / biotin---[acetyl-CoA-carboxylase] ligase: LPB04_02265.
Urea <=> HCO3-. Urea + 2 H2O <=> HCO3- + 2 Ammonia (R13420, EC 3.5.1.5). Catalysed by urease subunit alpha: ureC (LPB04_06885); urease subunit beta: LPB04_06890; urease subunit gamma: LPB04_06895.
HCO3- <=> CO2. HCO3- + H+ <=> CO2 + H2O (R10092, EC 4.2.1.1). Catalysed by carbonic anhydrase: can (LPB04_07905); carbonic anhydrase: LPB04_09315; carbonic anhydrase: LPB04_11945.
Starch <=> Dextrin. Starch <=> Dextrin + Maltose (R02112, EC 3.2.1.1). Catalysed by alpha-amylase: LPB04_10110.
Maltodextrin <=> Maltose. Maltodextrin + H2O <=> Maltose (R11262, EC 3.2.1.1). Catalysed by alpha-amylase: LPB04_10110.
Maltose <=> D-Glucose. Maltose + H2O <=> 2 D-Glucose (R00028, EC 3.2.1.20). Catalysed by alpha-glucosidase: LPB04_10160.
4a-Hydroxytetrahydrobiopterin <=> Dihydrobiopterin. 4a-Hydroxytetrahydrobiopterin <=> Dihydrobiopterin + H2O (R04734, EC 4.2.1.96). Catalysed by 4a-hydroxytetrahydrobiopterin dehydratase: LPB04_21855.
Tetrahydrobiopterin <=> 7,8-Dihydrobiopterin. Tetrahydrobiopterin + NADP+ <=> 7,8-Dihydrobiopterin + NADPH + H+ (R11765, EC 1.5.1.3). Catalysed by dihydrofolate reductase: LPB04_19110.
O-Acetyl-L-serine <=> S-Sulfo-L-cysteine. O-Acetyl-L-serine + Thiosulfate <=> S-Sulfo-L-cysteine + Acetate (R03132, EC 2.5.1.144). Catalysed by S-sulfo-L-cysteine synthase (O-acetyl-L-serine-dependent): cysM (LPB04_22450).
Reduced FMN <=> FMN. Reduced FMN + NADP+ <=> FMN + NADPH + H+ (R05706, EC 1.5.1.38). Catalysed by FMN reductase: ssuE.
Reduced FMN <=> Prenylated FMNH2. Dimethylallyl phosphate + Reduced FMN <=> Prenylated FMNH2 + Orthophosphate (R11225, EC 2.5.1.129). Catalysed by flavin prenyltransferase: LPB04_05410.
Formaldehyde <=> Formate. Formaldehyde + NAD+ + H2O <=> Formate + NADH + H+ (R00604, EC 1.2.1.46). Catalysed by glutathione-independent formaldehyde dehydrogenase: LPB04_02950.
Formaldehyde <=> S-(Hydroxymethyl)glutathione. Glutathione + Formaldehyde <=> S-(Hydroxymethyl)glutathione (R06982, EC 4.4.1.22). Catalysed by S-(hydroxymethyl)glutathione synthase: gfa (LPB04_04580).
S-(Hydroxymethyl)glutathione <=> S-Formylglutathione. S-(Hydroxymethyl)glutathione + NAD+ <=> S-Formylglutathione + NADH + H+ (R06983, EC 1.1.1.284). Catalysed by S-(hydroxymethyl)glutathione dehydrogenase / alcohol dehydrogenase: LPB04_01960, LPB04_04585.
S-Formylglutathione <=> Formate. S-Formylglutathione + H2O <=> Formate + Glutathione (R00527, EC 3.1.2.12). Catalysed by S-formylglutathione hydrolase: fghA (LPB04_15010).
D-Galacturonate <=> D-Galactaro-1,5-lactone. D-Galacturonate + NAD+ <=> D-Galactaro-1,5-lactone + NADH + H+ (R10841, EC 1.1.1.203). Catalysed by uronate dehydrogenase: LPB04_16890.
Molybdoenzyme molybdenum cofactor <=> Cytidylyl molybdenum cofactor. Molybdoenzyme molybdenum cofactor + CTP <=> Cytidylyl molybdenum cofactor + Diphosphate (R11582, EC 2.7.7.76). Catalysed by molybdenum cofactor cytidylyltransferase: LPB04_02745.
5-Oxoproline <=> L-Glutamate. ATP + 5-Oxoproline + 2 H2O <=> ADP + Orthophosphate + L-Glutamate (R00251, EC 3.5.2.9). Catalysed by 5-oxoprolinase (ATP-hydrolysing): LPB04_18085.
Propanoate <=> Propanoyl-CoA. ATP + Propanoate + CoA <=> AMP + Diphosphate + Propanoyl-CoA (R00925, EC 6.2.1.1). Catalysed by acetyl-CoA synthetase: LPB04_14890, acs.
D-Tagatose 6-phosphate <=> D-Tagatose 1,6-bisphosphate. D-Tagatose 6-phosphate + ATP <=> D-Tagatose 1,6-bisphosphate + ADP (R03236, EC 2.7.1.11). Catalysed by ATP-dependent phosphofructokinase / diphosphate-dependent phosphofructokinase: LPB04_08035, LPB04_18375.
myo-Inositol 4-phosphate <=> myo-Inositol. myo-Inositol 4-phosphate + H2O <=> myo-Inositol + Orthophosphate (R01186, EC 3.1.3.25). Catalysed by myo-inositol-1(or 4)-monophosphatase: LPB04_21235.
4-Aminobutyraldehyde <=> 4-Aminobutanoate. 4-Aminobutyraldehyde + NADP+ + H2O <=> 4-Aminobutanoate + NADPH + H+ (R01986, EC 1.2.1.3). Catalysed by aldehyde dehydrogenase (NAD+): LPB04_00815, LPB04_23690.
4-Aminobutyraldehyde <=> 4-Aminobutanoate. 4-Aminobutyraldehyde + NAD+ + H2O <=> 4-Aminobutanoate + NADH + H+ (R02549, EC 1.2.1.3, 1.2.1.-). Catalysed by aldehyde dehydrogenase (NAD+): LPB04_00815, LPB04_23690; 4-guanidinobutyraldehyde dehydrogenase / NAD-dependent aldehyde dehydrogenase: LPB04_07985.
Putrescine <=> 4-Aminobutyraldehyde. Putrescine + Pyruvate <=> 4-Aminobutyraldehyde + L-Alanine (R08714, EC 2.6.1.113). Catalysed by putrescine---pyruvate transaminase: LPB04_07965.
3,4-Dihydroxymandelaldehyde <=> 3,4-Dihydroxyphenylethyleneglycol. 3,4-Dihydroxyphenylethyleneglycol + NAD+ <=> 3,4-Dihydroxymandelaldehyde + NADH + H+ (R04880, EC 1.1.1.1). Catalysed by S-(hydroxymethyl)glutathione dehydrogenase / alcohol dehydrogenase: LPB04_01960, LPB04_04585.
Creatinine <=> N-Methylhydantoin. Creatinine + H2O <=> N-Methylhydantoin + Ammonia (R02922, EC 3.5.4.21). Catalysed by cytosine/creatinine deaminase: LPB04_10045.
L-Glutamate 5-semialdehyde <=> L-Glutamate. L-Glutamate 5-semialdehyde + NAD+ + H2O <=> L-Glutamate + NADH + H+ (R00245, EC 1.2.1.88). Catalysed by RHH-type transcriptional regulator, proline utilization regulon repressor / proline dehydrogenase / delta 1-pyrroline-5-carboxylate dehydrogenase: putA.
UDP-L-arabinose <=> UDP-L-arabinofuranose (R09009, EC 5.4.99.9). Catalysed by UDP-galactopyranose mutase: glf.
sn-Glycerol 3-phosphate <=> Glycerone phosphate. sn-Glycerol 3-phosphate + NAD+ <=> Glycerone phosphate + NADH + H+ (R00842, EC 1.1.1.94). Catalysed by glycerol-3-phosphate dehydrogenase (NAD(P)+): LPB04_06960.
sn-Glycerol 3-phosphate <=> Glycerone phosphate. sn-Glycerol 3-phosphate + NADP+ <=> Glycerone phosphate + NADPH + H+ (R00844, EC 1.1.1.94). Catalysed by glycerol-3-phosphate dehydrogenase (NAD(P)+): LPB04_06960.
sn-Glycerol 3-phosphate <=> Glycerol. ATP + Glycerol <=> ADP + sn-Glycerol 3-phosphate (R00847, EC 2.7.1.30). Catalysed by glycerol kinase: glpK (LPB04_01155).
sn-Glycerol 3-phosphate <=> Glycerone phosphate. sn-Glycerol 3-phosphate + FAD <=> Glycerone phosphate + FADH2 (R00848, EC 1.1.5.3). Catalysed by glycerol-3-phosphate dehydrogenase: glpD (LPB04_15060), glpD (LPB04_23870).
sn-Glycerol 3-phosphate <=> 1-Acyl-sn-glycerol 3-phosphate. Acyl phosphate + sn-Glycerol 3-phosphate <=> 1-Acyl-sn-glycerol 3-phosphate + Orthophosphate (R12241, EC 2.3.1.275). Catalysed by acyl phosphate:glycerol-3-phosphate acyltransferase: plsY (LPB04_09405).
1-Organyl-2-lyso-sn-glycero-3-phosphocholine <=> 1-Radyl-2-acyl-sn-glycero-3-phosphocholine. 1-Radyl-2-acyl-sn-glycero-3-phosphocholine + H2O <=> 1-Organyl-2-lyso-sn-glycero-3-phosphocholine + Carboxylate (R07387, EC 3.1.1.4). Catalysed by phospholipase A1/A2: LPB04_10870.
1,2-Diacyl-sn-glycerol <=> Phosphatidate. ATP + 1,2-Diacyl-sn-glycerol <=> ADP + Phosphatidate (R02240, EC 2.7.1.107). Catalysed by diacylglycerol kinase (ATP): LPB04_10630.
N-Acetyl-D-glucosamine 6-phosphate <=> D-Glucosamine 6-phosphate. N-Acetyl-D-glucosamine 6-phosphate + H2O <=> D-Glucosamine 6-phosphate + Acetate (R02059, EC 3.5.1.25). Catalysed by N-acetylglucosamine-6-phosphate deacetylase: nagA (LPB04_22720).
N-Acetyl-D-glucosamine 6-phosphate <=> N-Acetylmuramic acid 6-phosphate. (R)-Lactate + N-Acetyl-D-glucosamine 6-phosphate <=> N-Acetylmuramic acid 6-phosphate + H2O (R08555, EC 4.2.1.126). Catalysed by N-acetylmuramic acid 6-phosphate etherase: murQ (LPB04_05540).
Ethanolamine <=> Acetaldehyde. Ethanolamine <=> Acetaldehyde + Ammonia (R00749, EC 4.3.1.7). Catalysed by ethanolamine ammonia-lyase large subunit: LPB04_16445; ethanolamine ammonia-lyase small subunit: eutC (LPB04_16440).
CDP-diacylglycerol <=> Phosphatidylglycerophosphate. CDP-diacylglycerol + sn-Glycerol 3-phosphate <=> CMP + Phosphatidylglycerophosphate (R01801, EC 2.7.8.5). Catalysed by CDP-diacylglycerol---glycerol-3-phosphate 3-phosphatidyltransferase: pgsA (LPB04_14135).
Cardiolipin <=> Phosphatidylglycerol. 2 Phosphatidylglycerol <=> Cardiolipin + Glycerol (R07390, EC 2.7.8.-). Catalysed by cardiolipin synthase A/B: clsB (LPB04_03345), cls (LPB04_04210), cls (LPB04_21410).
Cardiolipin <=> Phosphatidylglycerol. Phosphatidylglycerol + Phosphatidylethanolamine <=> Cardiolipin + Ethanolamine (R11062, EC 2.7.8.-). Catalysed by cardiolipin synthase C: LPB04_02575.
D-Glucose 6-phosphate <=> D-Glucose. ATP + D-Glucose <=> ADP + D-Glucose 6-phosphate (R00299, EC 2.7.1.2). Catalysed by glucokinase: LPB04_00310, LPB04_10125, LPB04_10165.
D-Glucose 6-phosphate <=> D-Fructose 6-phosphate (R00771, EC 5.3.1.9). Catalysed by glucose-6-phosphate isomerase: pgi.
Glutathione <=> Cys-Gly. Glutathione + H2O <=> Cys-Gly + L-Glutamate (R00494, EC 3.4.19.13). Catalysed by gamma-glutamyltranspeptidase / glutathione hydrolase: ggt (LPB04_01245), ggt (LPB04_22255).
Cys-Gly <=> Glycine + L-Cysteine. Cys-Gly + H2O <=> L-Cysteine + Glycine (R00899, EC 3.4.11.1, 3.4.11.2). Catalysed by leucyl aminopeptidase: LPB04_21995; aminopeptidase N: pepN (LPB04_09860), pepN (LPB04_20060).
Glutathione <=> (5-L-Glutamyl)-L-amino acid. Glutathione + L-Amino acid <=> Cys-Gly + (5-L-Glutamyl)-L-amino acid (R01262, EC 2.3.2.2). Catalysed by gamma-glutamyltranspeptidase / glutathione hydrolase: ggt.
Glutathione <=> R-S-Glutathione. RX + Glutathione <=> Halide + R-S-Glutathione (R03522, EC 2.5.1.18). Catalysed by glutathione S-transferase: LPB04_04070, LPB04_07195, LPB04_07505, gstA (LPB04_09235), LPB04_13550, LPB04_15110, LPB04_17080, LPB04_17895.
R-S-Glutathione <=> R-S-Cysteinylglycine. R-S-Glutathione + H2O <=> R-S-Cysteinylglycine + L-Glutamate (R03916, EC 2.3.2.2). Catalysed by gamma-glutamyltranspeptidase / glutathione hydrolase: ggt.
R-S-Cysteinylglycine <=> S-Substituted L-cysteine. R-S-Cysteinylglycine + H2O <=> S-Substituted L-cysteine + Glycine (R04951, EC 3.4.11.1, 3.4.11.2). Catalysed by leucyl aminopeptidase: LPB04_21995; aminopeptidase N: pepN.
Glutathione <=> 5-Oxoproline + Cys-Gly. Glutathione <=> Cys-Gly + 5-Oxoproline (R11861, EC 4.3.2.7). Catalysed by glutathione-specific gamma-glutamylcyclotransferase: LPB04_12955.
Glutathione disulfide <=> Glutathione. Hydrogen peroxide + 2 Glutathione <=> Glutathione disulfide + 2 H2O (R00274, EC 1.11.1.9). Catalysed by glutathione peroxidase: LPB04_01495, LPB04_04945, LPB04_06125.
Glutathione disulfide <=> Glutathione. 2 Glutathione + ROOH <=> Glutathione disulfide + H2O + ROH (R12578, EC 1.11.1.27). Catalysed by glutathione-dependent peroxiredoxin: LPB04_21280; glutaredoxin/glutathione-dependent peroxiredoxin: LPB04_01055.

Name of this pathway: Metabolic pathways - Massilia litorea
KEGG pathway mlir01100
